One subsystem of RPMI_8226 (SysBioChalmers/EnzymeConstrained_humanModels), a genome-scale metabolic model of Homo sapiens: 8 reactions and 5 genes.

- H2O + sulfoglycolithocholate => glycolithocholate + H+ + sulfate in the cytosol. Steryl-Sulfatase (EC 3.1.6.2), encoded by STS. PMID 1606923, 10049998.
- AMP + choloyl-CoA + PPi <=> ATP + cholate + CoA in the endoplasmic reticulum. HMR_1848 (EC 6.2.1.7), encoded by SLC27A5 or SLC27A2. PMID 10749848, 10884298, 438652.
- 2 ATP [cytosol] + chenodiol [cytosol] + 2 H2O [cytosol] => 2 ADP [cytosol] + chenodiol [extracellular] + 2 Pi [cytosol]. HMR_1853, encoded by ABCC1. PMID 14716480, 15209530, 15297262.
- ATP [cytosol] + glycocholate [cytosol] + H2O [cytosol] => ADP [cytosol] + glycocholate [extracellular] + Pi [cytosol]. HMR_1868, encoded by ABCC4. PMID 12663868, 17404808, 11076396.
- ATP [cytosol] + H2O [cytosol] + taurocholate [cytosol] => ADP [cytosol] + Pi [cytosol] + taurocholate [extracellular]. HMR_1870, encoded by ABCC4. PMID 12663868, 17404808, 11076396.
- ATP [cytosol] + H2O [cytosol] + taurochenodeoxycholate [cytosol] => ADP [cytosol] + Pi [cytosol] + taurochenodeoxycholate [extracellular]. HMR_1872, encoded by ABCC1 or ABCC4. PMID 12663868, 17404808, 11076396.
- ATP [cytosol] + glycochenodeoxycholate [cytosol] + H2O [cytosol] => ADP [cytosol] + glycochenodeoxycholate [extracellular] + Pi [cytosol]. HMR_1874, encoded by ABCC4. PMID 12663868, 17404808, 11076396.
- ATP [cytosol] + bilirubin-bisglucuronoside [cytosol] + H2O [cytosol] => ADP [cytosol] + bilirubin-bisglucuronoside [extracellular] + Pi [cytosol]. HMR_1896, encoded by ABCC1. PMID 16983557, 16847695.

Genes: STS, SLC27A5, SLC27A2, ABCC1, ABCC4

Subsystem: Bile acid recycling